AGORA2 Escherichia coli O104 H4 str ON2010: Reactions with no subsystem
Organism: Escherichia coli O104 H4 str ON2010
41 reactions and 20 genes.

1. ATP synthase (four protons for one ATP), periplasmatic
   ADP [cytosol] + 4 H+ [periplasm] + phosphate [cytosol] -> ATP [cytosol] + H2O [cytosol] + 3 H+ [cytosol]

2. cytochrome oxidase bd (ubiquinol-8: 2 protons), periplasmatic
   2 H+ [cytosol] + 0.5 O2 [cytosol] + Ubiquinol-8 [cytosol] -> H2O [cytosol] + 2 H+ [periplasm] + Ubiquinone-8 [cytosol]

3. formate dehydrogenase (quinone-8: 2 protons), periplasmatic
   Formate [cytosol] + 3 H+ [cytosol] + Ubiquinone-8 [cytosol] -> CO2 [cytosol] + 2 H+ [periplasm] + Ubiquinol-8 [cytosol]

4. FMNH2-dependent monooxygenase, EC 1.14.14.5
   Reduced FMN + Isethionic acid + O2 -> FMN + glycolaldehyde + H2O + H+ + Sulfite  (cytosol)
   Genes: WP_000055996.1 or O77_RS0105420

5. FMNH2-dependent monooxygenase (methanesulfonate), EC 1.14.14.34, 1.14.14.5, 1.14.14.
   Reduced FMN + methanesulfonate + O2 -> formaldehyde + FMN + H2O + H+ + Sulfite  (cytosol)
   Genes: O77_RS0105420 or WP_000055996.1

6. FMNH2-dependent monooxygenase (ethanesulfonate)
   ethanesulfonate + Reduced FMN + O2 -> Acetaldehyde + FMN + H2O + H+ + Sulfite  (cytosol)
   Genes: WP_000055996.1 or O77_RS0105420

7. FMNH2-dependent monooxygenase (butanesulfonate), EC 1.14.14.5
   butanesulfonate + Reduced FMN + O2 -> Butanal + FMN + H2O + H+ + Sulfite  (cytosol)
   Genes: WP_000055996.1 or O77_RS0105420

8. FMN-dependent monooxygenase (hexanesulfonate)
   Reduced FMN + hexanesulfonate + O2 -> FMN + H2O + H+ + hexanal + Sulfite  (cytosol)
   Genes: O77_RS0105420 or WP_000055996.1

9. FMNH2-dependent monooxygenase (sulfoacetate)
   Reduced FMN + O2 + sulfoacetate -> FMN + glyoxylate + H2O + H+ + Sulfite  (cytosol)
   Genes: WP_000055996.1 or O77_RS0105420

10. Fe2 NAD oxidoreductase
   2 Fe2+ + H+ + NAD+ <-> 2 Fe3+ + NADH  (cytosol)
   Genes: O77_RS0104770

11. bio1
   0.0030965 10-Formyltetrahydrofolate + 0.0030965 2-Demethylmenaquinone 8 + 0.0030965 5-Methyltetrahydrofolate + 0.0030965 acyl carrier protein + 0.025011 Peptidoglycan polymer (n subunits) + 0.0030965 Adenosylcobalamin + 0.42793 L-alanine + 0.0030965 S-Adenosyl-L-methionine + 0.2467 L-arginine + 0.20083 L-asparagine + 0.20083 L-aspartate + 40.1102 ATP + 0.0030965 calcium(2+) + 0.0030965 Chloride + 0.010648 cardiolipin (tetraoctadecanoyl, n-C18:0) + 0.010648 cardiolipin (14-methyl-hexadecanoyl, anteiso-C17) + 0.010648 cardiolipin (15-methyl-hexadecanoyl, iso-C17) + 0.0030965 CoA + 0.0030965 Co2+ + 0.025011 core oligosaccharide lipid A + 0.084104 CTP + 0.0030965 Cu2+ + 0.076147 L-cysteine + 0.015796 dATP + 0.016245 dCTP + 0.016245 dGTP + DNA replication + 0.02504 dTDP-L-rhamnose + 0.015796 dTTP + 0.0030965 FAD + 0.0030965 Fe2+ + 0.0030965 Fe3+ + 0.21909 L-glutamine + 0.21909 L-glutamate + 0.50987 Glycine + 0.0030965 Reduced glutathione + 0.13541 GTP + 35.5403 H2O + 0.079264 L-histidine + 0.2418 L-isoleucine + 0.0030965 potassium + 0.02504 KDO(2)-lipid IV(A) with laurate + 0.37539 L-leucine + 0.28544 L-lysine + 0.1278 L-methionine + 0.0030965 magnesium + 0.0030965 Mn2+ + 0.0030965 Menaquinone 8 + 0.0030965 NAD+ + 0.0030965 NADP+ + 0.010648 phosphatidylethanolamine (dioctadecanoyl, n-C18:0) + 0.010648 Phosphatidylethanolamine (14-methyl-hexadecanoyl, anteiso-C17) + 0.010648 Phosphatidylethanolamine (15-methyl-hexadecanoyl, iso-C17) + 0.010648 Phosphatidylglycerol (dioctadecanoyl, n-C18:0) + 0.010648 Phosphatidylglycerol (14-methyl-hexadecanoyl, anteiso-C17) + 0.010648 Phosphatidylglycerol (15-methyl-hexadecanoyl, iso-C17) + 0.15452 L-phenylalanine + 0.0030965 Protoheme + 0.18435 L-proline + Protein biosynthesis + 0.0030965 Putrescine + 0.0030965 Pyridoxal 5-phosphate + 0.0030965 Ubiquinone-8 + 0.0030965 Riboflavin + RNA transcription + 0.17946 L-serine + 0.0030965 Siroheme + 0.0030965 sulfate + 0.0030965 Spermidine + 0.0030965 5,6,7,8-Tetrahydrofolate + 0.0030965 Thiamine diphosphate + 0.21107 L-threonine + 0.047202 L-tryptophan + 0.12068 L-tyrosine + 0.025011 Undecaprenyl diphosphate + 0.090832 UTP + 0.35223 L-valine + 0.0030965 Zinc -> 0.025011 Peptidoglycan polymer (n-1 subunits) + 40 ADP + 0.0030965 apoprotein + Produced biomass + 0.0030965 Cobinamide + 0.0030965 5,6-Dimethylbenzimidazole + 40 H+ + 39.9969 phosphate + 0.4846 Diphosphate  (cytosol)

12. flavin reductase (NAD), EC 1.5.1.36, 1.5.1.41
   H+ + NADH + Riboflavin -> NAD+ + Reduced riboflavin  (cytosol)
   Genes: O77_RS0103180

13. frdo, EC 1.18.1.2
   Reduced ferredoxin + NADP+ -> Oxidized ferredoxin + H+ + NADPH  (cytosol)
   Genes: O77_RS0122200 or WP_000796320.1 or WP_001287005.1

14. hydrogen:ferredoxin oxidoreductase, EC 1.12.7.2
   Reduced ferredoxin -> Oxidized ferredoxin + Hydrogen  (cytosol)

15. hydrogenase (ubiquinone-8: 2 protons), periplasmatic
   Hydrogen [cytosol] + 2 H+ [cytosol] + Ubiquinone-8 [cytosol] -> 2 H+ [periplasm] + Ubiquinol-8 [cytosol]

16. Hydrogenase (menaquinone8: 2 protons), periplasmatic
   Hydrogen [cytosol] + 2 H+ [cytosol] + Menaquinone 8 [cytosol] -> 2 H+ [periplasm] + Menaquinol 8 [cytosol]

17. Cytochrome oxidase, proton pump (Menaquinol), periplasmatic
   4 H+ [cytosol] + Menaquinol 8 [cytosol] + 0.5 O2 [cytosol] -> H2O [cytosol] + 4 H+ [periplasm] + Menaquinone 8 [cytosol]

18. NADH dehydrogenase (menaquinone-8 & 0 protons), EC 1.6.5.3
   H+ + Menaquinone 8 + NADH -> Menaquinol 8 + NAD+  (cytosol)
   Genes: WP_000211045.1 or O77_RS0106565

19. cytochrome oxidase bd (menaquinol-8: 2 protons), periplasmatic
   2 H+ [cytosol] + Menaquinol 8 [cytosol] + 0.5 O2 [cytosol] -> H2O [cytosol] + 2 H+ [periplasm] + Menaquinone 8 [cytosol]

20. Dimethyl sulfoxide reductase (Menaquinol 8), EC 1.8.5.3
   Dimethyl sulfoxide + Menaquinol 8 -> Dimethyl sulfide + H2O + Menaquinone 8  (cytosol)
   Genes: O77_RS0105210 and O77_RS0105205 and O77_RS0105200

21. Dimethyl sulfoxide reductase (Menaquinol), periplasmatic
   Dimethyl sulfoxide [periplasm] + Menaquinol 8 [cytosol] -> Dimethyl sulfide [periplasm] + H2O [periplasm] + Menaquinone 8 [cytosol]

22. Ammonia-forming cytochrome c nitrite reductase, periplasmic (Menaquinol), periplasmatic
   2 H+ [periplasm] + 3 Menaquinol 8 [cytosol] + Nitrite [periplasm] -> 2 H2O [periplasm] + 3 Menaquinone 8 [cytosol] + Ammonium [periplasm]

23. Nitrate reductase (Menaquinol-8), periplasmatic
   2 H+ [cytosol] + Menaquinol 8 [cytosol] + Nitrate [cytosol] -> H2O [cytosol] + 2 H+ [periplasm] + Menaquinone 8 [cytosol] + Nitrite [cytosol]

24. nitrite Reductase (NADH), EC 1.7.1.15
   5 H+ + 3 NADH + Nitrite -> 2 H2O + 3 NAD+ + Ammonium  (cytosol)
   Genes: 1136217.3.3762_51.peg

25. Nitrite reductase (NADP), EC 1.7.1.4
   5 H+ + 3 NADPH + Nitrite -> 2 H2O + 3 NADP+ + Ammonium  (cytosol)
   Genes: 1136217.3.3762_51.peg

26. Cytochrome c nitrite reductase, EC 1.7.2.2
   6 Ferricytochrome c + 2 H2O + Ammonium <-> 6 Ferrocytochrome C + 8 H+ + Nitrite  (cytosol)
   Genes: O77_RS0122980

27. Respiratory nitrate reductase, periplasmic (Menaquinol), periplasmatic
   Menaquinol 8 [cytosol] + Nitrate [periplasm] -> H2O [periplasm] + Menaquinone 8 [cytosol] + Nitrite [periplasm]

28. Ammonia-forming cytochrome c nitrite reductase, periplasmic (Ubiquinol), periplasmatic
   2 H+ [periplasm] + Nitrite [periplasm] + 3 Ubiquinol-8 [cytosol] -> 2 H2O [periplasm] + Ammonium [periplasm] + 3 Ubiquinone-8 [cytosol]

29. Trimethylamine N-oxide reductase (menaquinol 8), EC 1.6.6.9
   H+ + Menaquinol 8 + Trimethylamine N-oxide -> H2O + Menaquinone 8 + trimethylamine  (cytosol)
   Genes: O77_RS0105200 and O77_RS0105210 and O77_RS0105205

30. Trimethylamine N-oxide reductase menaquinol 8 (extracellular) irreversible, periplasmatic
   H+ [periplasm] + Menaquinol 8 [cytosol] + Trimethylamine N-oxide [periplasm] -> H2O [periplasm] + Menaquinone 8 [cytosol] + trimethylamine [periplasm]

31. Trimethylamine N-oxide reductase demethylmenaquinol 8 (extracellular), periplasmatic
   2-Demethylmenaquinol 8 [cytosol] + H+ [periplasm] + Trimethylamine N-oxide [periplasm] <-> 2-Demethylmenaquinone 8 [cytosol] + H2O [periplasm] + trimethylamine [periplasm]

32. Hydrogenase (Demethylmenaquinone-8: 2 protons), EC 1.12.99.6
   2-Demethylmenaquinone 8 + Hydrogen -> 2-Demethylmenaquinol 8  (cytosol)
   Genes: (O77_RS0105890 or O77_RS0117400) and (O77_RS0117415 or O77_RS0105885)

33. Dimethyl sulfoxide reductase (Demethylmenaquinol 8), EC 1.8.5.3
   2-Demethylmenaquinol 8 + Dimethyl sulfoxide -> 2-Demethylmenaquinone 8 + Dimethyl sulfide + H2O  (cytosol)
   Genes: O77_RS0105205 and O77_RS0105210 and O77_RS0105200

34. NADH dehydrogenase (demethylmenaquinone-8 & 0 protons), EC 1.6.5.3
   2-Demethylmenaquinone 8 + H+ + NADH -> 2-Demethylmenaquinol 8 + NAD+  (cytosol)
   Genes: O77_RS0106565 or WP_000211045.1

35. Dimethyl sulfoxide reductase (2-demethylmenaquinone), periplasmatic
   2-Demethylmenaquinol 8 [cytosol] + Dimethyl sulfoxide [periplasm] -> 2-Demethylmenaquinone 8 [cytosol] + Dimethyl sulfide [periplasm] + H2O [periplasm]

36. Trimethylamine N-oxide reductase (demethylmenaquinol 8), EC 1.6.6.9
   2-Demethylmenaquinol 8 + H+ + Trimethylamine N-oxide -> 2-Demethylmenaquinone 8 + H2O + trimethylamine  (cytosol)
   Genes: O77_RS0105200 and O77_RS0105210 and O77_RS0105205

37. NADH dehydrogenase (ubiquinone-8 ), EC 1.6.5.3
   H+ + NADH + Ubiquinone-8 -> NAD+ + Ubiquinol-8  (cytosol)
   Genes: O77_RS0106565 or WP_000211045.1

38. NADH dehydrogenase (ubiquinone-8 & 3.5 protons), periplasmatic
   4.5 H+ [cytosol] + NADH [cytosol] + Ubiquinone-8 [cytosol] -> 3.5 H+ [periplasm] + NAD+ [cytosol] + Ubiquinol-8 [cytosol]

39. Nitrate reductase (Ubiquinol-8), periplasmatic
   2 H+ [cytosol] + Nitrate [cytosol] + Ubiquinol-8 [cytosol] -> H2O [cytosol] + 2 H+ [periplasm] + Nitrite [cytosol] + Ubiquinone-8 [cytosol]

40. Respiratory nitrate reductase, periplasmic (Ubiquinol), periplasmatic
   Nitrate [periplasm] + Ubiquinol-8 [cytosol] -> H2O [periplasm] + Nitrite [periplasm] + Ubiquinone-8 [cytosol]

41. sn-glycerol 3-phosphate:quinone oxidoreductase
   Glycerol 3-phosphate + Chinone <-> Dihydroxyacetone phosphate + Hydroquinone  (cytosol)
   Genes: WP_001076184.1 or WP_000448139.1

Genes: O77_RS0105210, O77_RS0105205, O77_RS0105200, WP_000055996.1, O77_RS0105420, O77_RS0104770, O77_RS0103180, O77_RS0122200, WP_000796320.1, WP_001287005.1, O77_RS0105890, O77_RS0117400, O77_RS0117415, O77_RS0105885, WP_000211045.1, O77_RS0106565, 1136217.3.3762_51.peg, O77_RS0122980, WP_001076184.1, WP_000448139.1